One subsystem of Path2Models BMID000000140743, a genome-scale metabolic model of Cellulomonas flavigena (strain ATCC 482 / DSM 20109 / NCIB 8073 / NRS 134): 20 reactions and 11 genes.
The model assigns no subsystems; reactions are grouped by the KEGG pathway of their KEGG reaction, so a group may be only a fragment of its pathway. Arrows are two-way because the pipeline did not curate directions.

reaction | equation | compartment | EC | gene rule | PMID
Pyridoxamine-5'-phosphate:oxygen oxidoreductase (deaminating) | H2O + pyridoxamine 5'-phosphate(1-) + dioxygen <-> NH4(+) + pyridoxal 5'-phosphate + hydrogen peroxide | intracellular | 1.4.3.5 | Cfla_1196 or MetaCyc_GHDJ_1213_MONOMER | -
Pyridoxamine:oxygen oxidoreductase (deaminating) | H2O + dioxygen + pyridoxaminium(1+) <-> NH4(+) + hydrogen peroxide + pyridoxal | intracellular | 1.4.3.5 | Cfla_1196 | -
ATP:pyridoxal 5'-phosphotransferase | H(+) + pyridoxal 5'-phosphate + ADP <-> ATP + pyridoxal | intracellular | 2.7.1.35 | Cfla_2928 | -
Pyridoxine:oxygen oxidoreductase (deaminating) | dioxygen + pyridoxine <-> hydrogen peroxide + pyridoxal | intracellular | 1.1.3.12, 1.4.3.5 | Cfla_1196 | -
Pyridoxine:NADP+ 4-oxidoreductase | H(+) + pyridoxal + NADPH <-> pyridoxine + NADP(+) | intracellular | 1.1.1.65 | Cfla_1196 | -
ATP:pyridoxine 5'-phosphotransferase | H(+) + pyridoxine 5'-phosphate(2-) + ADP <-> ATP + pyridoxine | intracellular | 2.7.1.-, 2.7.1.35 | Cfla_2928 | -
pyridoxine-5'-phosphate phosphohydrolase | H2O + pyridoxine 5'-phosphate(2-) <-> pyridoxine + phosphate | intracellular | 3.1.3.74 | Cfla_2928 | -
pyridoxal-5'-phosphate phosphohydrolase | pyridoxal + phosphate <-> pyridoxal 5'-phosphate + H2O | intracellular | 3.1.3.74 | Cfla_2928 | -
Pyridoxal 5-phosphate synthase | H(+) + pyridoxal 5'-phosphate + 3 H2O + L-glutamate + phosphate <-> D-ribulose 5-phosphate(2-) + L-glutamine zwitterion + D-glyceraldehyde 3-phosphate | intracellular | 4.3.3.6 | Cfla_1792 or Cfla_1789 | -
Pyridoxine 5-phosphate:oxygen oxidoreductase | dioxygen + pyridoxine 5'-phosphate(2-) <-> pyridoxal 5'-phosphate + hydrogen peroxide | intracellular | 1.4.3.5 | Cfla_1196 or MetaCyc_GHDJ_1213_MONOMER | -
Pyridoxal:NAD+ 4-oxidoreductase | H(+) + NADH(2-) + 4-pyridoxolactone <-> pyridoxal + NAD(+) | intracellular | 1.1.1.107 | MetaCyc_GHDJ_1713_MONOMER | -
NAD-dependent threonine 4-phosphate dehydrogenase | 2 H(+) + NADH(2-) + (2S)-2-amino-3-oxo-4-(phosphonatooxy)butanoate <-> 4-(phosphonooxy)-L-threonine + NAD(+) | intracellular | 1.1.1.262 | - | -
4-phospho-D-erythronate:NAD+ 2-oxidoreductase | H(+) + NADH(2-) + (R)-3-hydroxy-2-oxo-4-(phosphonatoooxy)butanoate <-> 4-O-phosphonato-D-erythronate(3-) + NAD(+) | intracellular | 1.1.1.290 | MetaCyc_GHDJ_1595_MONOMER | -
D-erythrose 4-phosphate:NAD+ oxidoreductase | H2O + D-erythrose 4-phosphate(2-) + NAD(+) <-> 2 H(+) + NADH(2-) + 4-O-phosphonato-D-erythronate(3-) | intracellular | 1.2.1.72 | MetaCyc_GHDJ_1975_MONOMER | -
O-Phospho-4-hydroxy-L-threonine phospho-lyase (adding water) | H2O + 4-(phosphonooxy)-L-threonine <-> 4-hydroxy-L-threonine + phosphate | intracellular | 4.2.3.1 | Cfla_1056 | -
O-Phospho-4-hydroxy-L-threonine:2-oxoglutarate aminotransferase | 2-oxoglutarate + 4-(phosphonooxy)-L-threonine <-> (R)-3-hydroxy-2-oxo-4-(phosphonatoooxy)butanoate + L-glutamate | intracellular | 2.6.1.52 | Cfla_0771 or MetaCyc_GHDJ_780_MONOMER | -
ATP:pyridoxal 5'-phosphotransferase | H(+) + pyridoxamine 5'-phosphate(1-) + ADP <-> ATP + pyridoxaminium(1+) | intracellular | 2.7.1.35 | Cfla_2928 | -
pyridoxamine-5'-phosphate phosphohydrolase | H2O + pyridoxamine 5'-phosphate(1-) <-> pyridoxaminium(1+) + phosphate | intracellular | 3.1.3.74 | Cfla_2928 | -
R07406 | 2 H(+) + (2S)-2-amino-3-oxo-4-(phosphonatooxy)butanoate <-> 3-ammonio-2-oxopropyl phosphate(1-) + CO(2) | intracellular | 1.1.1.262 | - | -
pyridoxine 5'-phosphate synthase | H(+) + 2 H2O + pyridoxine 5'-phosphate(2-) + phosphate <-> 3-ammonio-2-oxopropyl phosphate(1-) + 1-deoxy-D-xylulose 5-phosphate(2-) | intracellular | 2.6.99.2 | - | -

Genes: Cfla_1792, Cfla_1789, Cfla_1196, MetaCyc_GHDJ_1213_MONOMER, Cfla_2928, Cfla_1056, Cfla_0771, MetaCyc_GHDJ_780_MONOMER, MetaCyc_GHDJ_1595_MONOMER, MetaCyc_GHDJ_1713_MONOMER, MetaCyc_GHDJ_1975_MONOMER

Subsystem: Vitamin B6 metabolism